# Nitrogen cycle - Streptomyces sp. YIM 121038
KEGG pathway styi01310
Organism: Streptomyces sp. YIM 121038 (Prokaryotes > Bacteria > Actinomycetota > Streptomyces)
The steps and any description are KEGG's general ones. This genome's genes are matched to them by orthology.
Class: Pathway map

[Dissimilatory nitrate reduction, nitrate => ammonia (module M00530, complete in this genome)]
(1) Nitrate => Nitrite. Nitrite + Acceptor + H2O <=> Nitrate + Reduced acceptor (R00798, EC 1.7.99.-). Catalysed by assimilatory nitrate reductase electron transfer subunit: nasD1 (C9F11_13925); nitrate reductase / nitrite oxidoreductase, alpha subunit: narG (C9F11_41140); nitrate reductase / nitrite oxidoreductase, beta subunit: narY (C9F11_41145); assimilatory nitrate reductase catalytic subunit: nasC (C9F11_13875); nitrate reductase gamma subunit: narX7 (C9F11_41155). Alternatively: Nitrate + Hydroquinone <=> Nitrite + Quinone + H2O (R09497, EC 1.7.5.1). Catalysed by nitrate reductase / nitrite oxidoreductase, alpha subunit: narG; nitrate reductase / nitrite oxidoreductase, beta subunit: narY; nitrate reductase gamma subunit: narX7.
(2) Nitrite => Ammonia. Ammonia + 3 NAD+ + 2 H2O <=> Nitrite + 3 NADH + 3 H+ (R00787, EC 1.7.1.15). Catalysed by nitrite reductase (NADH) large subunit: nasD2 (C9F11_13930); nitrite reductase (NADH) small subunit: nirD (C9F11_13935).

[Modules complete in this genome]
  Dissimilatory nitrate reduction, nitrate => ammonia (M00530)
